# 2-Oxocarboxylic acid metabolism - Microbacterium elymi
KEGG pathway mely01210
Organism: Microbacterium elymi (Prokaryotes > Bacteria > Actinomycetota > Microbacterium)
Projected from a reference pathway through KEGG orthologs, so not all of it need apply to this organism.
Only part of this genome's gene assignments is listed here.
Class: Pathway map

Leucine biosynthesis, 2-oxoisovalerate => 2-oxoisocaproate (module M00432, partly present)
Step 1: 3-Methyl-2-oxobutanoic acid + Acetyl-CoA => alpha-Isopropylmalate. alpha-Isopropylmalate + CoA <=> Acetyl-CoA + 3-Methyl-2-oxobutanoic acid + H2O (R01213, EC 2.3.3.13). Catalysed by 2-isopropylmalate synthase: leuA (L2X98_15210).
Step 2: alpha-Isopropylmalate => (2R,3S)-3-Isopropylmalate. alpha-Isopropylmalate <=> 2-Isopropylmaleate + H2O (R03968, EC 4.2.1.33). Catalysed by 3-isopropylmalate/(R)-2-methylmalate dehydratase small subunit: leuD (L2X98_13100). Then: (2R,3S)-3-Isopropylmalate <=> 2-Isopropylmaleate + H2O (R04001, EC 4.2.1.33). Catalysed by 3-isopropylmalate/(R)-2-methylmalate dehydratase small subunit: leuD.
Step 3: (2R,3S)-3-Isopropylmalate => 4-Methyl-2-oxopentanoate. (2R,3S)-3-Isopropylmalate + NAD+ <=> (2S)-2-Isopropyl-3-oxosuccinate + NADH + H+ (R04426, EC 1.1.1.85). Catalysed by 3-isopropylmalate dehydrogenase: L2X98_29050. Then: 4-Methyl-2-oxopentanoate + CO2 <=> (2S)-2-Isopropyl-3-oxosuccinate (R01652). Non-enzymatic.

Further reactions
- Pyruvate => (S)-2-Acetolactate. (S)-2-Acetolactate + CO2 <=> 2 Pyruvate (R00226, EC 2.2.1.6). Catalysed by acetolactate synthase I/II/III large subunit: L2X98_12835, L2X98_30120; acetolactate synthase I/III small subunit: ilvN (L2X98_12840).
- (R)-2,3-Dihydroxy-3-methylbutanoate => 3-Methyl-2-oxobutanoic acid. (R)-2,3-Dihydroxy-3-methylbutanoate <=> 3-Methyl-2-oxobutanoic acid + H2O (R04441, EC 4.2.1.9). Catalysed by dihydroxy-acid dehydratase: L2X98_24715.
- 2-Oxobutanoate => (S)-2-Aceto-2-hydroxybutanoate. Pyruvate + 2-Oxobutanoate <=> (S)-2-Aceto-2-hydroxybutanoate + CO2 (R08648, EC 2.2.1.6). Catalysed by acetolactate synthase I/II/III large subunit: L2X98_12835, L2X98_30120; acetolactate synthase I/III small subunit: ilvN.
- (R)-2,3-Dihydroxy-3-methylpentanoate => (S)-3-Methyl-2-oxopentanoic acid. (R)-2,3-Dihydroxy-3-methylpentanoate <=> (S)-3-Methyl-2-oxopentanoic acid + H2O (R05070, EC 4.2.1.9). Catalysed by dihydroxy-acid dehydratase: L2X98_24715.
- L-Glutamate => N-Acetyl-L-glutamate. Acetyl-CoA + L-Glutamate <=> CoA + N-Acetyl-L-glutamate (R00259, EC 2.3.1.1). Catalysed by amino-acid N-acetyltransferase: L2X98_23765.
- N-Acetyl-L-glutamate => N-Acetyl-L-glutamate 5-phosphate. ATP + N-Acetyl-L-glutamate <=> ADP + N-Acetyl-L-glutamate 5-phosphate (R02649, EC 2.7.2.8). Catalysed by acetylglutamate kinase: argB (L2X98_16755).
- (R)-2-Methylmalate => 2-Methylmaleate. (R)-2-Methylmalate <=> 2-Methylmaleate + H2O (R03896, EC 4.2.1.35). Catalysed by 3-isopropylmalate/(R)-2-methylmalate dehydratase small subunit: leuD.
- 2-Methylmaleate => D-erythro-3-Methylmalate. 2-Methylmaleate + H2O <=> D-erythro-3-Methylmalate (R03898, EC 4.2.1.35). Catalysed by 3-isopropylmalate/(R)-2-methylmalate dehydratase small subunit: leuD.
- D-erythro-3-Methylmalate => 2-Oxobutanoate. 2-Oxobutanoate + CO2 + NADH + H+ <=> D-erythro-3-Methylmalate + NAD+ (R00994, EC 1.1.1.85). Catalysed by 3-isopropylmalate dehydrogenase: L2X98_29050.
- Oxaloacetate + Acetyl-CoA => Citrate. Citrate + CoA <=> Acetyl-CoA + H2O + Oxaloacetate (R00351, EC 2.3.3.1). Catalysed by citrate synthase: L2X98_19370.
- 2-Oxoglutarate <=> L-Glutamate. L-Alanine + 2-Oxoglutarate <=> Pyruvate + L-Glutamate (R00258, EC 2.6.1.2). Catalysed by alanine-synthesizing transaminase: L2X98_20900.
- 2-Oxoglutarate => Succinyl-CoA. 2-Oxoglutarate + CoA + NAD+ <=> Succinyl-CoA + CO2 + NADH + H+ (R08549, EC 1.2.1.105). Catalysed by dihydrolipoyl dehydrogenase: lpdA (L2X98_16355).
- 2-Oxoadipate => Glutaryl-CoA. 2-Oxoadipate + CoA + NAD+ <=> Glutaryl-CoA + CO2 + NADH + H+ (R01933, EC 1.2.1.-). Catalysed by dihydrolipoyl dehydrogenase: lpdA.
- Pyruvate => Acetyl-CoA. Pyruvate + CoA + NAD+ <=> Acetyl-CoA + CO2 + NADH + H+ (R00209, EC 1.2.1.104). Catalysed by pyruvate dehydrogenase E1 component subunit alpha: L2X98_22655; pyruvate dehydrogenase E1 component subunit beta: L2X98_22660; dihydrolipoyl dehydrogenase: lpdA; pyruvate dehydrogenase E2 component (dihydrolipoyllysine-residue acetyltransferase): L2X98_22670.
- 3-Methyl-2-oxobutanoic acid => 2-Methylpropanoyl-CoA. 3-Methyl-2-oxobutanoic acid + CoA + NAD+ <=> 2-Methylpropanoyl-CoA + CO2 + NADH + H+ (R01210, EC 1.2.1.25). Catalysed by 2-oxoisovalerate dehydrogenase E1 component subunit alpha: L2X98_25765, pdhA (L2X98_34150); dihydrolipoyl dehydrogenase: lpdA; 2-oxoisovalerate dehydrogenase E2 component (dihydrolipoyl transacylase): L2X98_34160.
- (S)-3-Methyl-2-oxopentanoic acid => (S)-2-Methylbutanoyl-CoA. (S)-3-Methyl-2-oxopentanoic acid + CoA + NAD+ <=> (S)-2-Methylbutanoyl-CoA + CO2 + NADH + H+ (R03171, EC 1.2.1.25). Catalysed by 2-oxoisovalerate dehydrogenase E1 component subunit alpha: L2X98_25765, pdhA; dihydrolipoyl dehydrogenase: lpdA; 2-oxoisovalerate dehydrogenase E2 component (dihydrolipoyl transacylase): L2X98_34160.
- alpha-Isopropylmalate => (2R,3S)-3-Isopropylmalate. (2R,3S)-3-Isopropylmalate <=> alpha-Isopropylmalate (R10170, EC 4.2.1.33). Catalysed by 3-isopropylmalate/(R)-2-methylmalate dehydratase small subunit: leuD.
- (2R,3S)-3-Isopropylmalate => 4-Methyl-2-oxopentanoate. (2R,3S)-3-Isopropylmalate + NAD+ <=> 4-Methyl-2-oxopentanoate + CO2 + NADH + H+ (R10052, EC 1.1.1.85). Catalysed by 3-isopropylmalate dehydrogenase: L2X98_29050.
- 4-Methyl-2-oxopentanoate => 3-Methylbutanoyl-CoA. 4-Methyl-2-oxopentanoate + CoA + NAD+ <=> 3-Methylbutanoyl-CoA + CO2 + NADH + H+ (R01651, EC 1.2.1.25). Catalysed by 2-oxoisovalerate dehydrogenase E1 component subunit alpha: L2X98_25765, pdhA; dihydrolipoyl dehydrogenase: lpdA; 2-oxoisovalerate dehydrogenase E2 component (dihydrolipoyl transacylase): L2X98_34160.

Modules complete in this genome
- Pyruvate oxidation, pyruvate => acetyl-CoA (M00307)
